Nitrogen metabolism in Saccharomyces cerevisiae S288C
Subsystem of The Consensus Genome-Scale Metabolic Model of Yeast (hongzhonglu/digital_cell_course), a genome-scale metabolic model of Saccharomyces cerevisiae S288C. It holds 4 reactions and 1 gene.

1. bicarbonate formation (r_1664)
   CO2 + H2O <-> bicarbonate + H+  (mitochondrion)

2. bicarbonate formation (r_1665)
   CO2 + H2O <-> bicarbonate + H+  (nucleus)

3. bicarbonate formation (r_1667)
   CO2 + H2O <-> bicarbonate + H+  (cytoplasm)
   Genes: NCE103

4. bicarbonate formation (r_1668)
   CO2 + H2O <-> bicarbonate + H+  (extracellular)